KBase model GCF_000196115.1: Exchange and demand reactions
Organism: Rhodopirellula baltica SH 1
75 reactions.

Boundary reactions, extracellular space, leaves the system: CO2; Gly-Gln; Deoxyuridine; Gly-Tyr; Guanosine; Deoxycytidine; Gly-Phe; Glycine; ala-L-asp-L; Thyminose; Gly-Cys; ala-L-glu-L; Gly-Leu; Salicin; Sorbitol; Dulcose; D-Mannose; Hg2+; gly-glu-L; Cytidine; Deoxyadenosine; D-Mannitol; Sucrose; met-L-ala-L; L-Lactate; Maltose; gly-asn-L; Ala-His; Adenosine; Deoxyinosine; Deoxyguanosine; Ursin; Uridine; Gly-Met; Thymidine; Cys-Gly; H2S2O3; ala-L-Thr-L; 4-Hydroxy-benzylalcohol; D-Ribose; Ala-Gln; Cd2+; Inosine; L-alanylglycine; Ala-Leu; Glycerol; gly-pro-L; L-Glutamate; GLUM; gly-asp-L; TRHL; Pb; N-Acetyl-D-glucosamine; D-Fructose.
Boundary reactions, extracellular space, both ways: Fe2+; Co2+; Mg; Zn2+; Mn2+; Cl-; fe3; D-Glucose; NH3; Na+; Phosphate; Ca2+; K+; O2; H+; H2O; Cu2+; Sulfate.
Boundary reactions, cytosol, leaves the system: glycogen(n-1); S-Adenosyl-4-methylthio-2-oxobutanoate; Biomass.